One subsystem of 16bestgem Thalassiosira pseudonana, a genome-scale metabolic model of Thalassiosira pseudonana: 6 reactions and 8 genes.

- 2 ATP + L-glutamine + hydrogencarbonate + H2O → L-glutamate + carbamoyl phosphate + 2 ADP + phosphate + 2 H+ in the cytosol. CPSase, encoded by (THAPSDRAFT_40323) or (THAPSDRAFT_22319) or (THAPSDRAFT_24248) or (THAPSDRAFT_34595).
- L-aspartate + carbamoyl phosphate ⇌ H+ + N-carbamoyl-L-aspartate + phosphate in the cytosol. aspartate carbamoyltransferase, encoded by (THAPSDRAFT_40323) or (THAPSDRAFT_24248) or (THAPSDRAFT_34595).
- (S)-dihydroorotate + H2O ⇌ H+ + N-carbamoyl-L-aspartate in the cytosol. probable dihydroorotase, encoded by (THAPSDRAFT_27776) or (THAPSDRAFT_40323) or (THAPSDRAFT_24248) or (THAPSDRAFT_34595).
- orotidine 5'-phosphate + diphosphate ⇌ 5-phospho-α-D-ribose 1-diphosphate + orotate in the cytosol. Orotidine-5'-phosphate:pyrophosphate phosphoribosyltransferase, encoded by (THAPSDRAFT_37071) or (THAPSDRAFT_283).
- H+ + orotidine 5'-phosphate → CO2 + UMP in the cytosol. Orotidine-5'-phosphate carboxy-lyase, encoded by (THAPSDRAFT_37071) or (THAPSDRAFT_283).
- (S)-dihydroorotate + fumarate → orotate + succinate in the cytosol. (S)-Dihydroorotate:oxygen oxidoreductase, encoded by THAPSDRAFT_262575.

Genes: THAPSDRAFT_40323, THAPSDRAFT_24248, THAPSDRAFT_34595, THAPSDRAFT_22319, THAPSDRAFT_27776, THAPSDRAFT_37071, THAPSDRAFT_283, THAPSDRAFT_262575

Subsystem: UMP biosynthesis II